One subsystem of AGORA2 Bacillus mycoides DSM 2048, a genome-scale metabolic model of Bacillus mycoides DSM 2048, version 2.01: 23 reactions and 27 genes.

1. aconitase (half-reaction A, Citrate hydro-lyase), EC 4.2.1.3
   Citrate ⇌ cis-Aconitate + H2O  (cytosol)
   Genes: g.2087.peg.3001 and g.2087.peg.3001
   MetaNetX MNXR443

2. aconitase (half-reaction B, Isocitrate hydro-lyase), EC 4.2.1.3
   cis-Aconitate + H2O ⇌ Isocitrate  (cytosol)
   Genes: g.2087.peg.3001 and g.2087.peg.3001
   MetaNetX MNXR30609

3. Isocitrate Dehydrogenase (NADP), EC 1.1.1.42
   Isocitrate + NADP+ → 2-Oxoglutarate + CO2 + NADPH  (cytosol)
   Genes: 526997.3.4869_7.peg

4. 2-oxoglutarate synthase (rev), EC 1.2.7.3
   CO2 + Reduced ferredoxin + Succinyl-CoA ⇌ 2-Oxoglutarate + CoA + Oxidized ferredoxin + H+  (cytosol)
   Genes: 526997.3.4119_14.peg or 526997.3.4120_15.peg
   MetaNetX MNXR84838

5. 2-oxoglutarate dehydrogenase, EC 1.2.4.2
   2-Oxoglutarate + H+ + Thiamine diphosphate → 3-Carboxy-1-hydroxypropyl-ThPP + CO2  (cytosol)
   Genes: 526997.3.1548_12.peg or 526997.3.1549_11.peg
   MetaNetX MNXR70375

6. 3-Carboxy-1-hydroxypropyl-ThPP:lipoamide, EC 1.2.4.2
   3-Carboxy-1-hydroxypropyl-ThPP + lipoamide ⇌ S-Succinyldihydrolipoamide + Thiamine diphosphate  (cytosol)
   Genes: 526997.3.1548_12.peg or 526997.3.1549_11.peg
   MetaNetX MNXR79613

7. Isocitrate lyase, EC 4.1.3.1
   Isocitrate → glyoxylate + Succinate  (cytosol)
   Genes: 526997.3.1366_41.peg
   MetaNetX MNXR31733

8. succinate dehydrogenase
   FAD + Succinate → FADH2 + Fumarate  (cytosol)
   Genes: g.2087.peg.4646 and g.2087.peg.4747 and g.2087.peg.4559

9. fumarate reductase, EC 1.3.99.1
   Fumarate + Ubiquinol-8 → Ubiquinone-8 + Succinate  (cytosol)

10. succinate dehydrogenase (irreversible), EC 1.3.5.2
   Ubiquinone-8 + Succinate → Fumarate + Ubiquinol-8  (cytosol)
   Genes: 526997.3.4709_32.peg or 526997.3.4710_27.peg or 526997.3.4711_28.peg
   MetaNetX MNXR69008

11. Fumarase, EC 4.2.1.2
   Fumarate + H2O ⇌ L-malate  (cytosol)
   Genes: 526997.3.2181_36.peg or 526997.3.273_34.peg
   Rhea 12463; KEGG R01082; MetaNetX MNXR99705

12. (S)-Malate:FAD oxidoreductase, irreversible
   FAD + L-malate → FADH2 + Oxaloacetate  (cytosol)
   Genes: g.2087.peg.2914

13. Malate Dehydrogenase, EC 1.1.1.299, 1.1.1.37
   L-malate + NAD+ ⇌ H+ + NADH + Oxaloacetate  (cytosol)
   Genes: 526997.3.4868_38.peg
   Rhea 21435; KEGG R00342; MetaNetX MNXR101439

14. ITP oxaloacetate carboxy lyase adding ITP phosphoenolpyruvate forming, irreversible
   ITP(3-) + Oxaloacetate → CO2 + IDP(3-) + Phosphoenolpyruvate  (cytosol)
   Genes: g.2087.peg.3031 or g.2087.peg.4199

15. Oxaloacetate synthase, reversible, EC 2.3.3.1, 2.3.3.3, 4.1.3.7
   Citrate + CoA + H+ ⇌ Acetyl-CoA + H2O + Oxaloacetate  (cytosol)
   Genes: 526997.3.4870.peg
   MetaNetX MNXR1298

16. phosphoenolpyruvate carboxykinase, EC 4.1.1.49
   ATP + Oxaloacetate → ADP + CO2 + Phosphoenolpyruvate  (cytosol)
   Genes: 526997.3.880_20.peg

17. Malate dehydrogenase (ubiquinone 8 as acceptor), EC 1.1.5.4
   L-malate + Ubiquinone-8 → Oxaloacetate + Ubiquinol-8  (cytosol)
   Genes: 526997.3.3183_40.peg
   MetaNetX MNXR69427

18. Malate dehydrogenase (menaquinone 8 as acceptor), EC 1.1.5.4
   L-malate + Menaquinone 8 → Menaquinol 8 + Oxaloacetate  (cytosol)
   Genes: 526997.3.3183_40.peg
   MetaNetX MNXR26688

19. malic enzyme (NAD), EC 1.1.1.38
   L-malate + NAD+ → CO2 + NADH + Pyruvate  (cytosol)
   Genes: g.2087.peg.5129 or g.2087.peg.1601
   MetaNetX MNXR3470

20. succinate dehydrogenase (irreversible) (menaquinone8)
   Menaquinone 8 + Succinate → Fumarate + Menaquinol 8  (cytosol)
   Genes: 526997.3.4709_32.peg or 526997.3.4710_27.peg or 526997.3.4711_28.peg

21. succinyl-CoA synthetase (ADP-forming), EC 6.2.1.5
   ATP + CoA + Succinate ⇌ ADP + phosphate + Succinyl-CoA  (cytosol)
   Genes: 526997.3.4057_21.peg or 526997.3.4058_20.peg or 526997.3.5007_20.peg
   MetaNetX MNXR4958

22. succinyl-CoA:enzyme N6-(dihydrolipoyl)lysine S-succinyltransferase, irreversible
   dihydrolipoamide + Succinyl-CoA → S-Succinyldihydrolipoamide + CoA  (cytosol)
   Genes: 526997.3.1548_12.peg or 526997.3.1549_11.peg

23. succinate dehyrdogenase, EC 1.3.99.1
   FADH2 + Ubiquinone-8 ⇌ FAD + Ubiquinol-8  (cytosol)
   Genes: (g.2087.peg.4747 and g.2087.peg.4559) or g.2087.peg.4646
   MetaNetX MNXR84240

Genes: 526997.3.1548_12.peg, 526997.3.1549_11.peg, g.2087.peg.3001, 526997.3.2181_36.peg, 526997.3.273_34.peg, 526997.3.4869_7.peg, 526997.3.1366_41.peg, g.2087.peg.2914, 526997.3.4868_38.peg, 526997.3.3183_40.peg, g.2087.peg.5129, g.2087.peg.1601, g.2087.peg.3031, g.2087.peg.4199, 526997.3.4870.peg, 526997.3.4119_14.peg, 526997.3.4120_15.peg, 526997.3.880_20.peg, g.2087.peg.4646, g.2087.peg.4747, g.2087.peg.4559, 526997.3.4709_32.peg, 526997.3.4710_27.peg, 526997.3.4711_28.peg, 526997.3.4057_21.peg, 526997.3.4058_20.peg, 526997.3.5007_20.peg

Subsystem: Citric acid cycle